1302.83 (emmamglass/PATHGENN): Nicotinate and nicotinamide metabolism
Organism: Streptococcus gordonii
13 reactions and 18 genes.
The model file names no subsystems; reactions are grouped by the subsystem or pathway that their identifiers have in BiGG, VMH, KEGG or MetaCyc, so a group may be only a fragment of its pathway.
Identifiers like saga:M5M_19155 are KEGG genes, often of other species, which seem to stand in for this genome's matching genes.

1. Quinolinate Synthase (rxn20661_c), EC 2.5.1.72
   Glycerone-phosphate + Iminoaspartate => Quinolinate + 2 H2O + Phosphate + H+  (cytosol)
   Genes: saga:M5M_19155

2. Rxnbwi-19.X (rxn38696_c), EC 2.7.1.23
   ATP + NAD <=> NADP + ADP + H+  (cytosol)
   Genes: sgo:SGO_1221

3. Atp:Nicotinamide-Nucleotide Adenylyltransferase, Nucleus (rxn35311_c), EC 2.7.7.1, 2.7.7.18
   Nicotinamide ribonucleotide + ATP <=> NAD + PPi  (cytosol)
   Genes: sgo:SGO_0447 or obj:EIO64_03080 or smf:Smon_0517 or soi:I872_01405 or gdj:Gdia_1083

4. Atp:Nicotinamide-Nucleotide Adenylyltransferase, Nucleus (rxn35310_c), EC 2.7.7.1, 2.7.7.18
   Nicotinate ribonucleotide + ATP => Deamido-NAD + PPi  (cytosol)
   Genes: sgo:SGO_0447 or obj:EIO64_03080 or smf:Smon_0517 or soi:I872_01405 or gdj:Gdia_1083

5. Nad(+) Synthetase (rxn32216_c), EC 6.3.1.5, 6.3.5.1
   ATP + NH3 + Deamido-NAD => NAD + PPi + AMP + 2 H+  (cytosol)
   Genes: sgo:SGO_0583

6. Nicotinate Phosphoribosyltransferase (rxn31946_c), EC 2.4.2.11
   PPi + Nicotinate ribonucleotide <=> PRPP + Niacin  (cytosol)
   Genes: sgo:SGO_0582 or aaxa:NCTC10138_01451

7. Nicotinate D-ribonucleoside:orthophosphate ribosyltransferase (rxn01647_c), EC 2.4.2.1
   Nicotinate D-ribonucleoside + Phosphate <=> H+ + Niacin + Ribose 1-phosphate  (cytosol)
   Genes: sgo:SGO_1263 or sgo:SGO_1260 or sor:SOR_1519

8. Nicotinamidase (rxn38280_c), EC 3.5.1.19, 3.5.1.4
   H2O + Nicotinamide <=> NH3 + Niacin  (cytosol)
   Genes: tep:TepRe1_1603

9. N-Ribosylnicotinamide:orthophosphate ribosyltransferase (rxn01646_c), EC 2.4.2.1
   N-Ribosylnicotinamide + Phosphate <=> Nicotinamide + H+ + Ribose 1-phosphate  (cytosol)
   Genes: sgo:SGO_1263 or sgo:SGO_1260 or sor:SOR_1519

10. ATP:N-ribosylnicotinamide 5'-phosphotransferase (rxn01671_c), EC 2.7.1.22
   ATP + N-Ribosylnicotinamide <=> ADP + H+ + Nicotinamide ribonucleotide  (cytosol)
   Genes: smf:Smon_0517 or soi:I872_01405

11. Nicotinamide-D-ribonucleotide amidohydrolase (rxn01669_c), EC 3.5.1.42
   H2O + Nicotinamide ribonucleotide <=> NH3 + Nicotinate ribonucleotide  (cytosol)
   Genes: sgo:SGO_2046

12. Nicotinate D-ribonucleotide phosphohydrolase (rxn02400_c), EC 3.1.3.5
   H2O + Nicotinate ribonucleotide => Phosphate + Nicotinate D-ribonucleoside  (cytosol)
   Genes: bih:BIP78_1623 or sgo:SGO_0096 or scf:Spaf_1712

13. Nicotinamide ribonucleotide phosphohydrolase (rxn30860_c), EC 3.1.3.5
   H2O + Nicotinamide ribonucleotide <=> Phosphate + N-Ribosylnicotinamide  (cytosol)
   Genes: bih:BIP78_1623 or sgo:SGO_0096 or scf:Spaf_1712

Genes: saga:M5M_19155, sgo:SGO_0447, obj:EIO64_03080, smf:Smon_0517, soi:I872_01405, gdj:Gdia_1083, sgo:SGO_0582, aaxa:NCTC10138_01451, sgo:SGO_1263, sgo:SGO_1260, sor:SOR_1519, sgo:SGO_1221, tep:TepRe1_1603, sgo:SGO_2046, sgo:SGO_0583, bih:BIP78_1623, sgo:SGO_0096, scf:Spaf_1712